Cardiolipin Biosynthesis CL(13:0/i-19:0/22:0/i-24:0) (SMP0198577)

Organism: Homo sapiens
Category: Metabolite Pathway / Metabolic

Description
Cardiolipin (CL) is an important component of the inner mitochondrial membrane where it constitutes about 20% of the total lipid composition. It is essential for the optimal function of numerous enzymes that are involved in mitochondrial energy metabolism (Wikipedia). Cardiolipin biosynthesis occurs mainly in the mitochondria, but there also exists an alternative synthesis route for CDP-diacylglycerol that takes place in the endoplasmic reticulum. This second route may supplement this pathway. All membrane-localized enzymes are coloured dark green in the image. First, dihydroxyacetone phosphate (or glycerone phosphate) from glycolysis is used by the cytosolic enzyme glycerol-3-phosphate dehydrogenase [NAD(+)] to synthesize sn-glycerol 3-phosphate. Second, the mitochondrial outer membrane enzyme glycerol-3-phosphate acyltransferase esterifies an acyl-group to the sn-1 position of sn-glycerol 3-phosphate to form 1-acyl-sn-glycerol 3-phosphate (lysophosphatidic acid or LPA). Third, the enzyme 1-acyl-sn-glycerol-3-phosphate acyltransferase converts LPA into phosphatidic acid (PA or 1,2-diacyl-sn-glycerol 3-phosphate) by esterifying an acyl-group to the sn-2 position of the glycerol backbone. PA is then transferred to the inner mitochondrial membrane to continue cardiolipin synthesis. Fourth, magnesium-dependent phosphatidate cytidylyltransferase catalyzes the conversion of PA into CDP-diacylglycerol. Fifth, CDP-diacylglycerol--glycerol-3-phosphate 3-phosphatidyltransferase synthesizes phosphatidylglycerophosphate (PGP). Sixth, phosphatidylglycerophosphatase and protein-tyrosine phosphatase dephosphorylates PGP to form phosphatidylglycerol (PG). Last, cardiolipin synthase catalyzes the synthesis of cardiolipin by transferring a phosphatidyl group from a second CDP-diacylglycerol to PG. It requires a divalent metal cation cofactor.

References
PMID 16678169, PMID 21173190, PMID 22409430, PMID 18238778, PMID 16460752, PMID 24549054, PMID 7772607, PMID 14702039, PMID 17974005